A KEGG organism pathway
Organism: Orrella daihaiensis (Prokaryotes > Bacteria > Betaproteobacteria > Orrella)
Derived from the reference map by orthology, which does not show that the pathway is active here.
Only part of this genome's gene assignments is listed here. (part 4 of 6)

## Reaction sequence 58 (genes listed for only part of it)
1) L-Aspartate <=> Iminoaspartate. L-Aspartate + NAD+ <=> Iminoaspartate + NADH + H+ (R07410, EC 1.4.1.21). Catalysed by aspartate dehydrogenase: DHf2319_03150. Alternatively: L-Aspartate + NADP+ <=> Iminoaspartate + NADPH + H+ (R07407, EC 1.4.1.21). Catalysed by aspartate dehydrogenase: DHf2319_03150.
2) Iminoaspartate <=> Quinolinate. Reaction R04292.
3) Quinolinate <=> Nicotinate D-ribonucleotide. Nicotinate D-ribonucleotide + Diphosphate + CO2 <=> Quinolinate + 5-Phospho-alpha-D-ribose 1-diphosphate (R03348, EC 2.4.2.19). Catalysed by nicotinate-nucleotide pyrophosphorylase (carboxylating): nadC (DHf2319_11975).
4) Nicotinate D-ribonucleotide <=> Deamino-NAD+. ATP + Nicotinate D-ribonucleotide <=> Diphosphate + Deamino-NAD+ (R03005, EC 2.7.7.18). Catalysed by nicotinate-nucleotide adenylyltransferase: nadD (DHf2319_06680).
5) Deamino-NAD+ <=> NAD+. ATP + Deamino-NAD+ + L-Glutamine + H2O <=> AMP + Diphosphate + NAD+ + L-Glutamate (R00257, EC 6.3.5.1). Catalysed by NAD+ synthase (glutamine-hydrolysing): DHf2319_07320.

## Reaction sequence 59 (genes listed for only part of it)
1) D-Erythrose 4-phosphate <=> 4-Phospho-D-erythronate. Reaction R01825.
2) 4-Phospho-D-erythronate <=> 2-Oxo-3-hydroxy-4-phosphobutanoate. Reaction R04210.
3) 2-Oxo-3-hydroxy-4-phosphobutanoate <=> O-Phospho-4-hydroxy-L-threonine. O-Phospho-4-hydroxy-L-threonine + 2-Oxoglutarate <=> 2-Oxo-3-hydroxy-4-phosphobutanoate + L-Glutamate (R05085, EC 2.6.1.52). Catalysed by phosphoserine aminotransferase: serC.
4) O-Phospho-4-hydroxy-L-threonine <=> 2-Amino-3-oxo-4-phosphonooxybutyrate. O-Phospho-4-hydroxy-L-threonine + NAD+ <=> 2-Amino-3-oxo-4-phosphonooxybutyrate + NADH + H+ (R05681, EC 1.1.1.262). Catalysed by 4-hydroxythreonine-4-phosphate dehydrogenase: pdxA (DHf2319_08115).
5) 2-Amino-3-oxo-4-phosphonooxybutyrate <=> 3-Amino-2-oxopropyl phosphate. 2-Amino-3-oxo-4-phosphonooxybutyrate <=> 3-Amino-2-oxopropyl phosphate + CO2 (R07406, EC 1.1.1.262). Catalysed by 4-hydroxythreonine-4-phosphate dehydrogenase: pdxA.
6) 3-Amino-2-oxopropyl phosphate <=> Pyridoxine phosphate. 3-Amino-2-oxopropyl phosphate + 1-Deoxy-D-xylulose 5-phosphate <=> Pyridoxine phosphate + Orthophosphate + 2 H2O (R05838, EC 2.6.99.2). Catalysed by pyridoxine 5-phosphate synthase: pdxJ (DHf2319_04735).
7) Pyridoxine phosphate <=> Pyridoxal phosphate. Pyridoxine phosphate + Oxygen <=> Hydrogen peroxide + Pyridoxal phosphate (R00278, EC 1.4.3.5). Catalysed by pyridoxamine 5'-phosphate oxidase: pdxH (DHf2319_04345), DHf2319_11415.

## Reaction sequence 60 (genes listed for only part of it)
1) L-Valine <=> 3-Methyl-2-oxobutanoic acid. Reaction R01214 (DHf2319_00465), as in step 5 of reaction sequence 4.
2) 3-Methyl-2-oxobutanoic acid <=> 2-Dehydropantoate. 5,10-Methylenetetrahydrofolate + 3-Methyl-2-oxobutanoic acid + H2O <=> Tetrahydrofolate + 2-Dehydropantoate (R01226, EC 2.1.2.11). Catalysed by 3-methyl-2-oxobutanoate hydroxymethyltransferase: panB (DHf2319_01075).
3) 2-Dehydropantoate <=> (R)-Pantoate. Reaction R02472.
4) New starting compound: L-Aspartate <=> beta-Alanine. L-Aspartate <=> beta-Alanine + CO2 (R00489, EC 4.1.1.15). Catalysed by glutamate decarboxylase: DHf2319_11325.
5) (R)-Pantoate + beta-Alanine <=> Pantothenate. ATP + (R)-Pantoate + beta-Alanine <=> AMP + Diphosphate + Pantothenate (R02473, EC 6.3.2.1). Catalysed by pantoate--beta-alanine ligase: DHf2319_12330.

## Reaction sequence 61 (genes listed for only part of it)
1) Acetyl-CoA <=> Acetoacetyl-CoA. 2 Acetyl-CoA <=> CoA + Acetoacetyl-CoA (R00238, EC 2.3.1.9). Catalysed by acetyl-CoA C-acetyltransferase: DHf2319_06465, DHf2319_07790, DHf2319_08625.
2) Acetoacetyl-CoA + Acetyl-CoA <=> (S)-3-Hydroxy-3-methylglutaryl-CoA. Reaction R01978.
3) (S)-3-Hydroxy-3-methylglutaryl-CoA <=> Acetoacetate + Acetyl-CoA. Reaction R01360 (DHf2319_06025, DHf2319_08495, DHf2319_08600, DHf2319_11255), as in step 8 of reaction sequence 57.
4) Acetoacetate <=> (R)-3-Hydroxybutanoate. (R)-3-Hydroxybutanoate + NAD+ <=> Acetoacetate + NADH + H+ (R01361, EC 1.1.1.30). Catalysed by 3-hydroxybutyrate dehydrogenase: DHf2319_09595.
5) From the product of step 3: Acetoacetate <=> Acetone. Acetoacetate <=> Acetone + CO2 (R01366, EC 4.1.1.4). Catalysed by acetoacetate decarboxylase: DHf2319_03570.

## Reaction sequence 62 (genes listed for only part of it)
1) AMP <=> IMP. Reaction R00181.
2) IMP <=> Inosine. IMP + H2O <=> Inosine + Orthophosphate (R01126, EC 3.1.3.5). Catalysed by 5'/3'-nucleotidase: surE (DHf2319_07290).
3) From the substrate of step 1: AMP <=> Adenosine. AMP + H2O <=> Adenosine + Orthophosphate (R00183, EC 3.1.3.5). Catalysed by 5'/3'-nucleotidase: surE.
4) Adenosine <=> Inosine. Adenosine + H2O <=> Inosine + Ammonia (R01560, EC 3.5.4.4). Catalysed by purine-nucleoside/S-methyl-5'-thioadenosine phosphorylase / adenosine deaminase: pgeF (DHf2319_09190).
5) Inosine <=> Hypoxanthine. Inosine + Orthophosphate <=> Hypoxanthine + alpha-D-Ribose 1-phosphate (R01863, EC 2.4.2.1). Catalysed by purine-nucleoside/S-methyl-5'-thioadenosine phosphorylase / adenosine deaminase: pgeF.
6) Hypoxanthine <=> Xanthine. Reaction R01768 or R01769.
7) Xanthine <=> Urate. Reaction R02103 or R02107.

## Reaction sequence 63 (genes listed for only part of it)
1) L-Glutamate <=> 4-Aminobutanoate. L-Glutamate <=> 4-Aminobutanoate + CO2 (R00261, EC 4.1.1.15). Catalysed by glutamate decarboxylase: DHf2319_11325.
2) 4-Aminobutanoate <=> Succinate semialdehyde. Reaction R01648 or R10178.
3) Succinate semialdehyde <=> Succinate. Succinate semialdehyde + NAD+ + H2O <=> Succinate + NADH + H+ (R00713, EC 1.2.1.16). Catalysed by succinate-semialdehyde dehydrogenase / glutarate-semialdehyde dehydrogenase: DHf2319_00730, DHf2319_08185. Alternatively: Succinate semialdehyde + NADP+ + H2O <=> Succinate + NADPH + H+ (R00714, EC 1.2.1.16, 1.2.1.79). Catalysed by succinate-semialdehyde dehydrogenase / glutarate-semialdehyde dehydrogenase: DHf2319_00730, DHf2319_08185.

## Reaction sequence 64 (genes listed for only part of it)
1) L-Methionine <=> S-Adenosyl-L-methionine. Orthophosphate + Diphosphate + S-Adenosyl-L-methionine <=> ATP + L-Methionine + H2O (R00177, EC 2.5.1.6). Catalysed by S-adenosylmethionine synthetase: DHf2319_13045.
2) S-Adenosyl-L-methionine <=> S-Adenosyl-L-homocysteine. S-Adenosyl-L-methionine + DNA cytosine <=> S-Adenosyl-L-homocysteine + 5-Methylcytosine in DNA (R04858, EC 2.1.1.37). Catalysed by DNA (cytosine-5)-methyltransferase 1: DHf2319_01820, DHf2319_01825.
3) S-Adenosyl-L-homocysteine <=> L-Homocysteine. S-Adenosyl-L-homocysteine + H2O <=> Adenosine + L-Homocysteine (R00192, EC 3.13.2.1). Catalysed by adenosylhomocysteinase: DHf2319_13025.
4) L-Serine + L-Homocysteine <=> L-Cystathionine. Reaction R01290.

## Reaction sequence 65 (genes listed for only part of it)
1) Tetrahydrofolate <=> 5,10-Methylenetetrahydrofolate. Reaction R00945 (DHf2319_12055), as in step 1 of reaction sequence 53.
2) 5,10-Methylenetetrahydrofolate <=> 5,10-Methenyltetrahydrofolate. 5,10-Methylenetetrahydrofolate + NADP+ <=> 5,10-Methenyltetrahydrofolate + NADPH (R01220, EC 1.5.1.5). Catalysed by methylenetetrahydrofolate dehydrogenase (NADP+) / methenyltetrahydrofolate cyclohydrolase: folD (DHf2319_06180).
3) 5,10-Methenyltetrahydrofolate <=> 10-Formyltetrahydrofolate. 5,10-Methenyltetrahydrofolate + H2O <=> 10-Formyltetrahydrofolate + H+ (R01655, EC 3.5.4.9). Catalysed by methylenetetrahydrofolate dehydrogenase (NADP+) / methenyltetrahydrofolate cyclohydrolase: folD.
4) 10-Formyltetrahydrofolate <=> Tetrahydrofolate. Reaction R00943.

## Reaction sequence 66 (genes listed for only part of it)
1) Pyruvate <=> (R)-2-Methylmalate. Reaction R07399.
2) (R)-2-Methylmalate <=> 2-Methylmaleate. (R)-2-Methylmalate <=> 2-Methylmaleate + H2O (R03896, EC 4.2.1.35). Catalysed by 3-isopropylmalate/(R)-2-methylmalate dehydratase large subunit: leuC; 3-isopropylmalate/(R)-2-methylmalate dehydratase small subunit: leuD.
3) 2-Methylmaleate <=> D-erythro-3-Methylmalate. 2-Methylmaleate + H2O <=> D-erythro-3-Methylmalate (R03898, EC 4.2.1.35). Catalysed by 3-isopropylmalate/(R)-2-methylmalate dehydratase large subunit: leuC; 3-isopropylmalate/(R)-2-methylmalate dehydratase small subunit: leuD.
4) D-erythro-3-Methylmalate <=> 2-Oxobutanoate. 2-Oxobutanoate + CO2 + NADH + H+ <=> D-erythro-3-Methylmalate + NAD+ (R00994, EC 1.1.1.85). Catalysed by 3-isopropylmalate dehydrogenase: leuB.

## Reaction sequence 67 (genes listed for only part of it)
1) 5-(2-Hydroxyethyl)-4-methylthiazole <=> 4-Methyl-5-(2-phosphooxyethyl)thiazole. Reaction R04448.
2) New starting compound: 4-Amino-5-hydroxymethyl-2-methylpyrimidine <=> 4-Amino-2-methyl-5-(phosphooxymethyl)pyrimidine. ATP + 4-Amino-5-hydroxymethyl-2-methylpyrimidine <=> ADP + 4-Amino-2-methyl-5-(phosphooxymethyl)pyrimidine (R03471, EC 2.7.1.49). Catalysed by hydroxymethylpyrimidine/phosphomethylpyrimidine kinase: thiD, DHf2319_12270.
3) 4-Amino-2-methyl-5-(phosphooxymethyl)pyrimidine <=> 4-Amino-5-hydroxymethyl-2-methylpyrimidine diphosphate. Reaction R04509 (thiD, DHf2319_12270), as in step 7 of reaction sequence 56.
4) 4-Amino-5-hydroxymethyl-2-methylpyrimidine diphosphate + 4-Methyl-5-(2-phosphooxyethyl)thiazole <=> Thiamin monophosphate. 4-Amino-5-hydroxymethyl-2-methylpyrimidine diphosphate + 4-Methyl-5-(2-phosphooxyethyl)thiazole <=> Diphosphate + Thiamin monophosphate (R03223, EC 2.5.1.3). Catalysed by thiamine-phosphate pyrophosphorylase: DHf2319_12275.

## Reaction sequence 68 (genes listed for only part of it)
1) Dimethylallyl diphosphate + Isopentenyl diphosphate <=> Geranyl diphosphate. Dimethylallyl diphosphate + Isopentenyl diphosphate <=> Diphosphate + Geranyl diphosphate (R01658, EC 2.5.1.1). Catalysed by farnesyl diphosphate synthase: DHf2319_08150.
2) Geranyl diphosphate + Isopentenyl diphosphate <=> trans,trans-Farnesyl diphosphate. Geranyl diphosphate + Isopentenyl diphosphate <=> Diphosphate + trans,trans-Farnesyl diphosphate (R02003, EC 2.5.1.10). Catalysed by farnesyl diphosphate synthase: DHf2319_08150.
3) trans,trans-Farnesyl diphosphate + Isopentenyl diphosphate <=> Geranylgeranyl diphosphate. Reaction R02061.

## Reaction sequence 69 (genes listed for only part of it)
1) alpha-D-Glucose <=> alpha-D-Glucose 6-phosphate. Reaction R01786 or R02189.
2) alpha-D-Glucose 6-phosphate <=> D-Glucose 1-phosphate. D-Glucose 1-phosphate <=> alpha-D-Glucose 6-phosphate (R00959, EC 5.4.2.2). Catalysed by phosphomannomutase / phosphoglucomutase: DHf2319_02270.
3) D-Glucose 1-phosphate <=> UDP-glucose. UTP + D-Glucose 1-phosphate <=> Diphosphate + UDP-glucose (R00289, EC 2.7.7.9). Catalysed by UTP--glucose-1-phosphate uridylyltransferase: galU (DHf2319_05740).

## Reaction sequence 70 (genes listed for only part of it)
1) Nitrate <=> Nitrite. Nitrite + Acceptor + H2O <=> Nitrate + Reduced acceptor (R00798, EC 1.7.99.-). Catalysed by nitrate reductase / nitrite oxidoreductase, alpha subunit: DHf2319_03415; nitrate reductase / nitrite oxidoreductase, beta subunit: narH (DHf2319_03420); nitrate reductase gamma subunit: narI (DHf2319_03430). Alternatively: Nitrate + Hydroquinone <=> Nitrite + Quinone + H2O (R09497, EC 1.7.5.1). Catalysed by nitrate reductase / nitrite oxidoreductase, alpha subunit: DHf2319_03415; nitrate reductase / nitrite oxidoreductase, beta subunit: narH; nitrate reductase gamma subunit: narI.
2) Nitrite <=> Ammonia. Reaction R00787 or R05712.

## Reaction sequence 71 (genes listed for only part of it)
1) GMP <=> Guanosine. GMP + H2O <=> Guanosine + Orthophosphate (R01227, EC 3.1.3.5). Catalysed by 5'/3'-nucleotidase: surE.
2) Guanosine <=> Guanine. Guanosine + Orthophosphate <=> Guanine + alpha-D-Ribose 1-phosphate (R02147, EC 2.4.2.1). Catalysed by purine-nucleoside/S-methyl-5'-thioadenosine phosphorylase / adenosine deaminase: pgeF.
3) Guanine <=> Xanthine. Reaction R01676.
4) Xanthine <=> Urate. Reaction R02103 or R02107.

## Reaction sequence 72 (genes listed for only part of it)
1) Sedoheptulose 7-phosphate <=> D-glycero-alpha-D-manno-Heptose 7-phosphate (R09769, EC 5.3.1.28). Catalysed by D-sedoheptulose 7-phosphate isomerase: DHf2319_01570.
2) D-glycero-alpha-D-manno-Heptose 7-phosphate <=> D-glycero-alpha-D-manno-Heptose 1,7-bisphosphate. Reaction R09770.
3) D-glycero-alpha-D-manno-Heptose 1,7-bisphosphate <=> D-glycero-alpha-D-manno-Heptose 1-phosphate. D-glycero-alpha-D-manno-Heptose 1,7-bisphosphate + H2O <=> D-glycero-alpha-D-manno-Heptose 1-phosphate + Orthophosphate (R09771, EC 3.1.3.83). Catalysed by D-glycero-D-manno-heptose 1,7-bisphosphate phosphatase: gmhB.
4) D-glycero-alpha-D-manno-Heptose 1-phosphate <=> GDP-D-glycero-alpha-D-manno-heptose. Reaction R09772.

## Reaction sequence 73 (genes listed for only part of it)
1) S,S-Dimethyl-beta-propiothetin <=> 3-(Methylthio)propanoate. Reaction R10333.
2) 3-(Methylthio)propanoate <=> 3-(Methylthio)propanoyl-CoA. ATP + 3-(Methylthio)propanoate + CoA <=> AMP + Diphosphate + 3-(Methylthio)propanoyl-CoA (R10820, EC 6.2.1.44). Catalysed by 3-(methylthio)propionyl---CoA ligase: DHf2319_03170, DHf2319_10705.
3) 3-(Methylthio)propanoyl-CoA <=> 3-(Methylthio)acryloyl-CoA. 3-(Methylthio)propanoyl-CoA + Acceptor <=> 3-(Methylthio)acryloyl-CoA + Reduced acceptor (R11130, EC 1.3.99.41). Catalysed by 3-(methylsulfanyl)propanoyl-CoA dehydrogenase: DHf2319_10715.
4) 3-(Methylthio)acryloyl-CoA <=> Methanethiol + Acetaldehyde. Reaction R10936.

## Further reactions
- Palmitoyl-CoA <=> trans-Hexadec-2-enoyl-CoA. Palmitoyl-CoA + FAD <=> trans-Hexadec-2-enoyl-CoA + FADH2 (R01279, EC 1.3.8.7). Catalysed by acyl-CoA dehydrogenase: DHf2319_03155, DHf2319_07425, DHf2319_08490, DHf2319_08835, DHf2319_11795.
- trans-Hexadec-2-enoyl-CoA <=> (S)-3-Hydroxyhexadecanoyl-CoA. (S)-3-Hydroxyhexadecanoyl-CoA <=> trans-Hexadec-2-enoyl-CoA + H2O (R04738, EC 4.2.1.17). Catalysed by enoyl-CoA hydratase: DHf2319_12555.
- Tetradecanoyl-CoA <=> trans-Tetradec-2-enoyl-CoA. Tetradecanoyl-CoA + FAD <=> trans-Tetradec-2-enoyl-CoA + FADH2 (R03990, EC 1.3.8.7). Catalysed by acyl-CoA dehydrogenase: DHf2319_03155, DHf2319_07425, DHf2319_08490, DHf2319_08835, DHf2319_11795.
- trans-Tetradec-2-enoyl-CoA <=> (S)-3-Hydroxytetradecanoyl-CoA. (S)-3-Hydroxytetradecanoyl-CoA <=> trans-Tetradec-2-enoyl-CoA + H2O (R04740, EC 4.2.1.17). Catalysed by enoyl-CoA hydratase: DHf2319_12555.
- Lauroyl-CoA <=> 2-trans-Dodecenoyl-CoA. Lauroyl-CoA + FAD <=> 2-trans-Dodecenoyl-CoA + FADH2 (R03857, EC 1.3.8.7). Catalysed by acyl-CoA dehydrogenase: DHf2319_03155, DHf2319_07425, DHf2319_08490, DHf2319_08835, DHf2319_11795.
- 2-trans-Dodecenoyl-CoA <=> (S)-3-Hydroxydodecanoyl-CoA. (S)-3-Hydroxydodecanoyl-CoA <=> 2-trans-Dodecenoyl-CoA + H2O (R04170, EC 4.2.1.17). Catalysed by enoyl-CoA hydratase: DHf2319_12555.
- Decanoyl-CoA <=> trans-Dec-2-enoyl-CoA. Decanoyl-CoA + FAD <=> trans-Dec-2-enoyl-CoA + FADH2 (R04754, EC 1.3.8.7). Catalysed by acyl-CoA dehydrogenase: DHf2319_03155, DHf2319_07425, DHf2319_08490, DHf2319_08835, DHf2319_11795.
- trans-Dec-2-enoyl-CoA <=> (S)-Hydroxydecanoyl-CoA. (S)-Hydroxydecanoyl-CoA <=> trans-Dec-2-enoyl-CoA + H2O (R04744, EC 4.2.1.17). Catalysed by enoyl-CoA hydratase: DHf2319_12555.
- Octanoyl-CoA <=> trans-Oct-2-enoyl-CoA. Octanoyl-CoA + FAD <=> trans-Oct-2-enoyl-CoA + FADH2 (R03777, EC 1.3.8.7). Catalysed by acyl-CoA dehydrogenase: DHf2319_03155, DHf2319_07425, DHf2319_08490, DHf2319_08835, DHf2319_11795.
- trans-Oct-2-enoyl-CoA <=> (S)-3-Hydroxyoctanoyl-CoA. (S)-3-Hydroxyoctanoyl-CoA <=> trans-Oct-2-enoyl-CoA + H2O (R04746, EC 4.2.1.17). Catalysed by enoyl-CoA hydratase: DHf2319_12555.
- Hexanoyl-CoA <=> trans-Hex-2-enoyl-CoA. Hexanoyl-CoA + FAD <=> trans-Hex-2-enoyl-CoA + FADH2 (R04751, EC 1.3.8.7). Catalysed by acyl-CoA dehydrogenase: DHf2319_03155, DHf2319_07425, DHf2319_08490, DHf2319_08835, DHf2319_11795.
- trans-Hex-2-enoyl-CoA <=> (S)-Hydroxyhexanoyl-CoA. (S)-Hydroxyhexanoyl-CoA <=> trans-Hex-2-enoyl-CoA + H2O (R04749, EC 4.2.1.17). Catalysed by enoyl-CoA hydratase: DHf2319_12555.
- 3-Oxohexanoyl-CoA <=> Butanoyl-CoA + Acetyl-CoA. Acetyl-CoA + Butanoyl-CoA <=> CoA + 3-Oxohexanoyl-CoA (R01177, EC 2.3.1.9). Catalysed by acetyl-CoA C-acetyltransferase: DHf2319_06465, DHf2319_07790, DHf2319_08625.
- Butanoyl-CoA <=> Crotonoyl-CoA. Butanoyl-CoA + FAD <=> FADH2 + Crotonoyl-CoA (R01175, EC 1.3.8.7). Catalysed by acyl-CoA dehydrogenase: DHf2319_03155, DHf2319_07425, DHf2319_08490, DHf2319_08835, DHf2319_11795.
- Crotonoyl-CoA <=> (S)-3-Hydroxybutanoyl-CoA. (S)-3-Hydroxybutanoyl-CoA <=> Crotonoyl-CoA + H2O (R03026, EC 4.2.1.17). Catalysed by enoyl-CoA hydratase: DHf2319_12555.
- 3-Hydroxypropionyl-CoA <=> Propenoyl-CoA. 3-Hydroxypropionyl-CoA <=> Propenoyl-CoA + H2O (R03045, EC 4.2.1.17). Catalysed by enoyl-CoA hydratase: DHf2319_12555.
- Propenoyl-CoA <=> Propanoyl-CoA. Propanoyl-CoA + NADP+ <=> Propenoyl-CoA + NADPH + H+ (R00919, EC 1.3.1.-). Catalysed by acrylyl-CoA reductase (NADPH): DHf2319_05215.
- Acetoacetyl-CoA <=> (R)-3-Hydroxybutanoyl-CoA. (R)-3-Hydroxybutanoyl-CoA + NADP+ <=> Acetoacetyl-CoA + NADPH + H+ (R01977, EC 1.1.1.36). Catalysed by acetoacetyl-CoA reductase: phbB (DHf2319_09180).
- 2-Oxoglutarate <=> L-Glutamate. L-Glutamate + NADP+ + H2O <=> 2-Oxoglutarate + Ammonia + NADPH + H+ (R00248, EC 1.4.1.13, 1.4.1.3). Catalysed by glutamate dehydrogenase (NAD(P)+): DHf2319_11430; glutamate synthase (NADPH) large chain: DHf2319_01285; glutamate synthase (NADPH) small chain: DHf2319_01290.
- D-Erythrose 4-phosphate + Glycerone phosphate <=> Sedoheptulose 1,7-bisphosphate. Sedoheptulose 1,7-bisphosphate <=> Glycerone phosphate + D-Erythrose 4-phosphate (R01829, EC 4.1.2.13). Catalysed by fructose-bisphosphate aldolase, class II: DHf2319_04285.
- 5'-Methylthioadenosine <=> 5-Methylthio-D-ribose. 5'-Methylthioadenosine + H2O <=> Adenine + 5-Methylthio-D-ribose (R01401, EC 3.2.2.9). Catalysed by adenosylhomocysteine nucleosidase: DHf2319_11195.
- 5'-Methylthioadenosine <=> S-Methyl-5-thio-D-ribose 1-phosphate. 5'-Methylthioadenosine + Orthophosphate <=> Adenine + S-Methyl-5-thio-D-ribose 1-phosphate (R01402, EC 2.4.2.28). Catalysed by 5'-methylthioadenosine phosphorylase: DHf2319_11485; purine-nucleoside/S-methyl-5'-thioadenosine phosphorylase / adenosine deaminase: pgeF.
- 4-Methylthio-2-oxobutanoic acid <=> L-Methionine. 4-Methylthio-2-oxobutanoic acid + L-Glutamate <=> L-Methionine + 2-Oxoglutarate (R07396, EC 2.6.1.57). Catalysed by aromatic-amino-acid transaminase: DHf2319_07125.
- Uroporphyrinogen III <=> Precorrin 2. 2 S-Adenosyl-L-methionine + Uroporphyrinogen III <=> 2 S-Adenosyl-L-homocysteine + Precorrin 2 (R03194, EC 2.1.1.107). Catalysed by uroporphyrin-III C-methyltransferase: DHf2319_09755.
- Geranylgeranyl diphosphate <=> Prephytoene diphosphate. 2 Geranylgeranyl diphosphate <=> Diphosphate + Prephytoene diphosphate (R02065, EC 2.5.1.32). Catalysed by 15-cis-phytoene synthase: hpnD (DHf2319_08070).
- Prephytoene diphosphate <=> 15-cis-Phytoene. Prephytoene diphosphate <=> Diphosphate + 15-cis-Phytoene (R04218, EC 2.5.1.32). Catalysed by 15-cis-phytoene synthase: hpnD.
- trans-Anhydromevalonate 5-phosphate <=> Isopentenyl phosphate. trans-Anhydromevalonate 5-phosphate <=> Isopentenyl phosphate + CO2 (R12895, EC 4.1.1.126). Catalysed by flavin prenyltransferase: DHf2319_12585.
- 5-Oxopentanoate <=> Glutarate. 5-Oxopentanoate + NAD+ + H2O <=> Glutarate + NADH + H+ (R02401, EC 1.2.1.20). Catalysed by succinate-semialdehyde dehydrogenase / glutarate-semialdehyde dehydrogenase: DHf2319_00730, DHf2319_08185.
- Glutaryl-CoA <=> Crotonoyl-CoA. Glutaryl-CoA + Electron-transferring flavoprotein <=> Crotonoyl-CoA + Reduced electron-transferring flavoprotein + CO2 (R02488, EC 1.3.8.6). Catalysed by glutaryl-CoA dehydrogenase: DHf2319_04310.
- alpha-D-Glucose 6-phosphate <=> beta-D-Glucose 6-phosphate (R02739, EC 5.3.1.9). Catalysed by glucose-6-phosphate isomerase: pgi.
- 2-Phosphoglycolate <=> Glycolate. 2-Phosphoglycolate + H2O <=> Glycolate + Orthophosphate (R01334, EC 3.1.3.18). Catalysed by phosphoglycolate phosphatase: DHf2319_08960, DHf2319_12910.
- Glycolate + Oxygen <=> Glyoxylate + Hydrogen peroxide (R00475, EC 1.1.3.15). Catalysed by glycolate dehydrogenase FAD-linked subunit: DHf2319_06740; glycolate dehydrogenase FAD-binding subunit: glcE (DHf2319_06745); glycolate dehydrogenase iron-sulfur subunit: glcF (DHf2319_06750).
- Glyoxylate + L-Glutamate <=> 2-Oxoglutarate + Glycine. Glycine + 2-Oxoglutarate <=> Glyoxylate + L-Glutamate (R00372, EC 2.6.1.44). Catalysed by alanine-glyoxylate transaminase / serine-glyoxylate transaminase / serine-pyruvate transaminase: DHf2319_03175, DHf2319_05905.
- Glyoxylate <=> Glycine. L-Alanine + Glyoxylate <=> Pyruvate + Glycine (R00369, EC 2.6.1.44). Catalysed by alanine-glyoxylate transaminase / serine-glyoxylate transaminase / serine-pyruvate transaminase: DHf2319_03175, DHf2319_05905.
- Demethylmenaquinol <=> Menaquinol. Demethylmenaquinol + S-Adenosyl-L-methionine <=> Menaquinol + S-Adenosyl-L-homocysteine (R09736, EC 2.1.1.163). Catalysed by demethylmenaquinone methyltransferase / 2-methoxy-6-polyprenyl-1,4-benzoquinol methylase: ubiE.
- UDP-glucose <=> UDP-glucuronate. UDP-glucose + H2O + 2 NAD+ <=> UDP-glucuronate + 2 NADH + 2 H+ (R00286, EC 1.1.1.22). Catalysed by UDPglucose 6-dehydrogenase: DHf2319_08050.
- Cob(II)yrinate a,c diamide <=> Adenosyl cobyrinate a,c diamide. 2 ATP + 2 Cob(II)yrinate a,c diamide + [Reduced NADPH---hemoprotein reductase] <=> 2 Triphosphate + 2 Adenosyl cobyrinate a,c diamide + [Oxidized NADPH---hemoprotein reductase] (R12184, EC 2.5.1.17). Catalysed by cob(I)alamin adenosyltransferase: DHf2319_13125.
- Coproporphyrin III <=> Fe-coproporphyrin III. Fe-coproporphyrin III + 2 H+ <=> Coproporphyrin III + Fe2+ (R11329, EC 4.99.1.9). Catalysed by protoporphyrin/coproporphyrin ferrochelatase: DHf2319_05880.
- 2,5-Diamino-6-(5-phospho-D-ribosylamino)pyrimidin-4(3H)-one <=> 2,5-Diamino-6-(5-phospho-D-ribitylamino)pyrimidin-4(3H)-one. 2,5-Diamino-6-(5-phospho-D-ribosylamino)pyrimidin-4(3H)-one + NADH + H+ <=> 2,5-Diamino-6-(5-phospho-D-ribitylamino)pyrimidin-4(3H)-one + NAD+ (R09375, EC 1.1.1.302). Catalysed by 2,5-diamino-6-(ribosylamino)-4(3H)-pyrimidinone 5'-phosphate reductase: DHf2319_02340.
- Anthraniloyl-CoA <=> 2-Methylquinolin-4-ol. Anthraniloyl-CoA + 2 Malonyl-CoA <=> 2-Methylquinolin-4-ol + 3 CO2 + 3 CoA (R12049, EC 2.3.1.-). Catalysed by acyl carrier protein: acpP (DHf2319_08905).
- Indoleglycerol phosphate <=> Indole. Indoleglycerol phosphate <=> Indole + D-Glyceraldehyde 3-phosphate (R02340, EC 4.2.1.20). Catalysed by tryptophan synthase alpha chain: DHf2319_08990; tryptophan synthase beta chain: trpB.
- 7-Cyano-7-carbaguanine <=> 7-Aminomethyl-7-carbaguanine. 7-Aminomethyl-7-carbaguanine + 2 NADP+ <=> 7-Cyano-7-carbaguanine + 2 NADPH + 2 H+ (R07605, EC 1.7.1.13). Catalysed by 7-cyano-7-deazaguanine reductase: queF (DHf2319_04760).
- Acetate <=> Acetyl-CoA. ATP + Acetate + CoA <=> AMP + Diphosphate + Acetyl-CoA (R00235, EC 6.2.1.1). Catalysed by acetyl-CoA synthetase: DHf2319_08690, acs (DHf2319_08770).
- L-Gulonate <=> L-Gulono-1,4-lactone. L-Gulono-1,4-lactone + H2O <=> L-Gulonate (R02933, EC 3.1.1.17). Catalysed by gluconolactonase: DHf2319_01185.
- 5,10-Methylenetetrahydrofolate <=> 5-Methyltetrahydrofolate. 5-Methyltetrahydrofolate + NAD+ <=> 5,10-Methylenetetrahydrofolate + NADH + H+ (R07168, EC 1.5.1.54). Catalysed by methylenetetrahydrofolate reductase (NADH): metF (DHf2319_13015).
- Thiamin monophosphate <=> Thiamine. Thiamin monophosphate + H2O <=> Thiamine + Orthophosphate (R02135, EC 3.1.3.100). Catalysed by ribosome biogenesis GTPase / thiamine phosphate phosphatase: rsgA (DHf2319_04675).
- Uracil <=> 5,6-Dihydrouracil. 5,6-Dihydrouracil + NAD+ <=> Uracil + NADH + H+ (R00977, EC 1.3.1.1). Catalysed by dihydropyrimidine dehydrogenase (NAD+) subunit PreA: DHf2319_11835.
- 3-Ureidopropionate <=> beta-Alanine. 3-Ureidopropionate + H2O <=> beta-Alanine + CO2 + Ammonia (R00905, EC 3.5.1.6). Catalysed by beta-ureidopropionase / N-carbamoyl-L-amino-acid hydrolase: DHf2319_02075, DHf2319_08355, DHf2319_08555, uraD (DHf2319_10800).
- Thymine <=> (R)-5,6-Dihydrothymine. (R)-5,6-Dihydrothymine + NAD+ <=> Thymine + NADH + H+ (R11026, EC 1.3.1.1). Catalysed by dihydropyrimidine dehydrogenase (NAD+) subunit PreA: DHf2319_11835.
- (R)-3-Ureidoisobutyrate <=> (R)-3-Amino-2-methylpropanoate. (R)-3-Ureidoisobutyrate + H2O <=> (R)-3-Amino-2-methylpropanoate + CO2 + Ammonia (R04666, EC 3.5.1.6). Catalysed by beta-ureidopropionase / N-carbamoyl-L-amino-acid hydrolase: DHf2319_02075, DHf2319_08355, DHf2319_08555, uraD.
- N-Formyl-L-glutamate <=> L-Glutamate. N-Formyl-L-glutamate + H2O <=> Formate + L-Glutamate (R00525, EC 3.5.1.68). Catalysed by N-formylglutamate deformylase: hutG (DHf2319_03345).
- (S)-Allantoin <=> Allantoate. (S)-Allantoin + H2O <=> Allantoate (R02425, EC 3.5.2.5). Catalysed by allantoinase: puuE (DHf2319_03515).
- Nicotinate <=> 6-Hydroxynicotinate. Nicotinate + H2O + 2 Ferricytochrome <=> 6-Hydroxynicotinate + 2 Ferrocytochrome + 2 H+ (R09473, EC 1.17.2.1). Catalysed by nicotinate dehydrogenase subunit A: DHf2319_11910; nicotinate dehydrogenase subunit B: DHf2319_11905.
- L-Threonine <=> 2-Oxobutanoate. L-Threonine <=> 2-Oxobutanoate + Ammonia (R00996, EC 4.3.1.19). Catalysed by threonine dehydratase: ilvA (DHf2319_01640).
- S-Adenosyl-L-homocysteine <=> S-Ribosyl-L-homocysteine. S-Adenosyl-L-homocysteine + H2O <=> S-Ribosyl-L-homocysteine + Adenine (R00194, EC 3.2.2.9). Catalysed by adenosylhomocysteine nucleosidase: DHf2319_11195.
- L-Serine <=> O-Acetyl-L-serine. L-Serine + Acetyl-CoA <=> O-Acetyl-L-serine + CoA (R00586, EC 2.3.1.30). Catalysed by serine O-acetyltransferase: cysE (DHf2319_04550).
- (2R)-3-Sulfolactate <=> 3-Sulfopyruvate. (2R)-3-Sulfolactate + NAD+ <=> 3-Sulfopyruvate + NADH + H+ (R07136, EC 1.1.1.37). Catalysed by malate dehydrogenase: DHf2319_09275.
- 4-Maleylacetoacetate <=> 4-Fumarylacetoacetate (R03181, EC 5.2.1.2). Catalysed by maleylacetoacetate isomerase: DHf2319_03045.
- 3-Oxopropanoate <=> Acetyl-CoA. 3-Oxopropanoate + CoA + NAD+ <=> Acetyl-CoA + CO2 + NADH + H+ (R00705, EC 1.2.1.18, 1.2.1.27). Catalysed by malonate-semialdehyde dehydrogenase (acetylating) / methylmalonate-semialdehyde dehydrogenase: DHf2319_09660.
- 3-Oxopropanoate <=> Acetyl-CoA. 3-Oxopropanoate + CoA + NADP+ <=> Acetyl-CoA + CO2 + NADPH + H+ (R00706, EC 1.2.1.18). Catalysed by malonate-semialdehyde dehydrogenase (acetylating) / methylmalonate-semialdehyde dehydrogenase: DHf2319_09660.
- (Z)-3-Ureidoacrylate peracid <=> (Z)-3-Peroxyaminoacrylate. (Z)-3-Ureidoacrylate peracid + H2O <=> (Z)-3-Peroxyaminoacrylate + Carbamate (R09947, EC 3.5.1.110). Catalysed by ureidoacrylate peracid hydrolase: DHf2319_00280.
- L-Serine <=> Pyruvate. L-Serine <=> Pyruvate + Ammonia (R00220, EC 4.3.1.19). Catalysed by threonine dehydratase: ilvA.
- CDP-4-dehydro-6-deoxy-D-glucose <=> CDP-4-dehydro-3,6-dideoxy-D-glucose. CDP-4-dehydro-3,6-dideoxy-D-glucose + NAD+ + H2O <=> CDP-4-dehydro-6-deoxy-D-glucose + NADH + H+ (R03391, EC 1.17.1.1). Catalysed by CDP-4-dehydro-6-deoxyglucose reductase, E3: DHf2319_04900.
- CDP-4-dehydro-6-deoxy-D-glucose <=> CDP-4-dehydro-3,6-dideoxy-D-glucose. CDP-4-dehydro-3,6-dideoxy-D-glucose + NADP+ + H2O <=> CDP-4-dehydro-6-deoxy-D-glucose + NADPH + H+ (R03392, EC 1.17.1.1). Catalysed by CDP-4-dehydro-6-deoxyglucose reductase, E3: DHf2319_04900.
- 1D-myo-Inositol 3-phosphate <=> myo-Inositol. 1D-myo-Inositol 3-phosphate + H2O <=> myo-Inositol + Orthophosphate (R01187, EC 3.1.3.25). Catalysed by myo-inositol-1(or 4)-monophosphatase: DHf2319_04560, DHf2319_10675.
- L-Arginine <=> Agmatine. L-Arginine <=> Agmatine + CO2 (R00566, EC 4.1.1.19). Catalysed by arginine decarboxylase: DHf2319_02220.
- (S)-Malate <=> Pyruvate + CO2. (S)-Malate + NADP+ <=> Pyruvate + CO2 + NADPH + H+ (R00216, EC 1.1.1.40). Catalysed by malate dehydrogenase (oxaloacetate-decarboxylating)(NADP+): DHf2319_04235, DHf2319_05175, DHf2319_09235.
- Sulfate <=> Adenylyl sulfate. ATP + Sulfate <=> Diphosphate + Adenylyl sulfate (R00529, EC 2.7.7.4). Catalysed by bifunctional enzyme CysN/CysC: cysN (DHf2319_06285); sulfate adenylyltransferase subunit 2: cysD (DHf2319_06290).
- Adenylyl sulfate <=> 3'-Phosphoadenylyl sulfate. ATP + Adenylyl sulfate <=> ADP + 3'-Phosphoadenylyl sulfate (R00509, EC 2.7.1.25). Catalysed by bifunctional enzyme CysN/CysC: cysN.
- UDP-alpha-D-galactose <=> UDP-glucose. UDP-glucose <=> UDP-alpha-D-galactose (R00291, EC 5.1.3.2). Catalysed by UDP-glucose 4-epimerase: galE (DHf2319_06090), DHf2319_11800.
- 2-Oxo-2,3-dihydrofuran-5-acetate <=> 3-Oxoadipate. 2-Oxo-2,3-dihydrofuran-5-acetate + H2O <=> 3-Oxoadipate (R02991, EC 3.1.1.24). Catalysed by 3-oxoadipate enol-lactonase: pcaD (DHf2319_02145).
- 1-Acyl-sn-glycerol 3-phosphate <=> Phosphatidate. Phosphatidate + CoA <=> 1-Acyl-sn-glycerol 3-phosphate + Acyl-CoA (R02241, EC 2.3.1.51). Catalysed by 1-acyl-sn-glycerol-3-phosphate acyltransferase: DHf2319_11005, DHf2319_12235.
- (S)-1-Pyrroline-5-carboxylate <=> L-Proline. L-Proline + NAD+ <=> (S)-1-Pyrroline-5-carboxylate + NADH + H+ (R01248, EC 1.5.1.2). Catalysed by pyrroline-5-carboxylate reductase: DHf2319_07485.
- Prephenate <=> L-Arogenate. Oxaloacetate + L-Arogenate <=> L-Aspartate + Prephenate (R01731, EC 2.6.1.57). Catalysed by aromatic-amino-acid transaminase: DHf2319_07125.
- L-Arogenate <=> L-Phenylalanine. L-Arogenate <=> L-Phenylalanine + H2O + CO2 (R00691, EC 4.2.1.51). Catalysed by chorismate mutase / prephenate dehydratase: pheA.
- D-Glucose 1-phosphate <=> D-Glucose 6-phosphate (R08639, EC 5.4.2.2). Catalysed by phosphomannomutase / phosphoglucomutase: DHf2319_02270.
- GDP-4-dehydro-6-deoxy-D-mannose <=> GDP-L-fucose. GDP-L-fucose + NADP+ <=> GDP-4-dehydro-6-deoxy-D-mannose + NADPH + H+ (R05692, EC 1.1.1.271). Catalysed by GDP-L-fucose synthase: DHf2319_04520.
- Hexadecanoic acid <=> Palmitoyl-CoA. ATP + Hexadecanoic acid + CoA <=> AMP + Palmitoyl-CoA + Diphosphate (R01280, EC 6.2.1.3). Catalysed by long-chain-fatty-acid---CoA ligase: DHf2319_10680.

This pathway is Metabolic pathways - Orrella daihaiensis.
KEGG pathway odh01100
